One subsystem of Path2Models BMID000000142271, a genome-scale metabolic model of Bartonella vinsonii subsp. berkhoffii (strain Winnie): 1 reaction and 4 genes.
The model assigns no subsystems; reactions are grouped by the KEGG pathway of their KEGG reaction, so a group may be only a fragment of its pathway. Arrows are two-way because the pipeline did not curate directions.

1. Acetyl-CoA:carbon-dioxide ligase (ADP-forming), EC 6.4.1.2
   H(+) + malonyl-CoA(5-) + ADP + phosphate <=> acetyl-CoA(4-) + ATP + bicarbonate  (intracellular)
   Genes: BVwin_00320 or BVwin_06710 or BVwin_06720 or BVwin_14920
   KEGG R00742

Subsystem: Tetracycline biosynthesis